AGORA2 Bacillus thuringiensis serovar pondicheriensis BGSC 4BA1: Vitamin B12 metabolism
Organism: Bacillus thuringiensis serovar pondicheriensis BGSC 4BA1
11 reactions and 8 genes.

reaction | equation | compartment | EC | gene rule | PMID
Cobinamide adenyltransferase | ATP + Cobinamide + H+ ⇌ Adenosyl cobinamide + triphosphate(5-) | cytosol | 2.5.1.17 | - | -
Adenosyl cobinamide kinase | Adenosyl cobinamide + ATP → Adenosyl cobinamide phosphate + ADP + H+ | cytosol | 2.7.1.156 | - | -
Adenosyl cobinamide phosphate guanyltransferase | Adenosyl cobinamide phosphate + GTP + H+ → Adenosine-GDP-cobinamide + Diphosphate | cytosol | 2.7.1.156 | - | -
Adenosylcobalamin 5-phosphate synthase | Adenosine-GDP-cobinamide + N1-(alpha-D-ribosyl)-5,6-dimethylbenzimidazole → Adenosylcobalamin + GMP + H+ | cytosol | 3.1.3.73 | - | -
Oxygen Independent coproporphyrinogen-III oxidase | 2 S-Adenosyl-L-methionine + Coproporphyrinogen III → 2 CO2 + 2 5-Deoxyadenosine + 2 L-methionine + Protoporphyrinogen IX | cytosol | 1.3.99.22 | BTHUR0010_RS04245 | -
cob(I)yrinic acid a,c-diamide adenosyltransferase | ATP + Cob(I)yrinate a,c diamide + H+ → Adenosyl cobyrinate diamide + triphosphate(5-) | cytosol | 2.5.1.17 | 527029.3.2166_31.peg | -
alpha-ribazole 5-phosphate phosphatase | N1-(5-Phospho-alpha-D-ribosyl)-5,6-dimethylbenzimidazole + H2O → phosphate + N1-(alpha-D-ribosyl)-5,6-dimethylbenzimidazole | cytosol | 3.1.3.- | - | -
S adenosyl L methionine uroporphyrinogen III C methyltransferase | S-Adenosyl-L-methionine + Uroporphyrinogen III ⇌ S-Adenosyl-L-homocysteine + H+ + Precorrin 1 | cytosol | - | BTHUR0010_RS10270 or BTHUR0010_RS06835 | -
S adenosyl L methionine precorrin 1 C methyltransferase | S-Adenosyl-L-methionine + Precorrin 1 ⇌ S-Adenosyl-L-homocysteine + dihydrosirohydrochlorin | cytosol | - | BTHUR0010_RS10270 or BTHUR0010_RS06835 | -
sirohydrochlorin dehydrogenase (NAD) | dihydrosirohydrochlorin + NAD+ → H+ + NADH + sirohydrochlorin | cytosol | 1.3.1.76, 2.1.1.107 | 527029.3.2063_2.peg or 527029.3.2065_1.peg or 527029.3.2807_1.peg or 527029.3.2809_2.peg | -
sirohydrochlorin ferrochelatase | Fe2+ + sirohydrochlorin → 3 H+ + Siroheme | cytosol | 2.1.1.107, 1.3.1.76, 4.99.1.4 | - | -

Genes: BTHUR0010_RS04245, 527029.3.2166_31.peg, BTHUR0010_RS10270, BTHUR0010_RS06835, 527029.3.2063_2.peg, 527029.3.2065_1.peg, 527029.3.2807_1.peg, 527029.3.2809_2.peg